One subsystem of Lactobacillus crispatus FB049-03 (Tjmoutinho/Lactobacillus), a genome-scale metabolic model of Lactobacillus crispatus: 8 reactions and 8 genes.
The model file names no subsystems; reactions are grouped by the subsystem or pathway that their identifiers have in BiGG, VMH, KEGG or MetaCyc, so a group may be only a fragment of its pathway.

- H2O + Glycerophosphocholine → H+ + Glycerol-3-phosphate + Choline in the cytosol. sn-Glycero-3-phosphocholine glycerophosphohydrolase (EC 3.1.4.2, 3.1.4.46), encoded by 883094_._3_._peg_._2132 or 883094_._3_._peg_._444 or 883094_._3_._peg_._497.
- NADP + Glycerol-3-phosphate ⇌ NADPH + H+ + Glycerone-phosphate in the cytosol. sn-Glycerol-3-phosphate:NADP+ 2-oxidoreductase (EC 1.1.1.94), encoded by 883094_._3_._peg_._272 or 883094_._3_._peg_._272.
- NAD + Glycerol-3-phosphate ⇌ NADH + H+ + Glycerone-phosphate in the cytosol. sn-Glycerol-3-phosphate:NAD+ 2-oxidoreductase (EC 1.1.1.8, 1.1.1.94), encoded by 883094_._3_._peg_._272 or 883094_._3_._peg_._272.
- H2O + Glycerophosphoethanolamine ⇌ H+ + Glycerol-3-phosphate + Aminoethanol in the cytosol. sn-Glycero-3-phosphoethanolamine glycerophosphohydrolase (EC 3.1.4.2, 3.1.4.46), encoded by 883094_._3_._peg_._2132 or 883094_._3_._peg_._444 or 883094_._3_._peg_._497.
- CTP + Glycerol-3-phosphate ⇌ PPi + CDPglycerol in the cytosol. CTP:sn-glycerol-3-phosphate cytidylyltransferase (EC 2.7.7.39), encoded by 883094_._3_._peg_._429.
- Aminoethanol ⇌ NH3 + Acetaldehyde in the cytosol. ethanolamine ammonia-lyase (acetaldehyde-forming) (EC 4.3.1.7), encoded by 883094_._3_._peg_._2378.
- ATP + Choline ⇌ ADP + H+ + Phosphocholine in the cytosol. ATP:choline phosphotransferase (EC 2.7.1.32), encoded by 883094_._3_._peg_._948.
- CTP + Phosphoethanolamine ⇌ PPi + CDPethanolamine in the cytosol. CTP:ethanolamine-phosphate cytidylyltransferase (EC 2.7.7.14), encoded by 883094_._3_._peg_._1492.

Genes: 883094_._3_._peg_._2378, 883094_._3_._peg_._272, 883094_._3_._peg_._2132, 883094_._3_._peg_._444, 883094_._3_._peg_._497, 883094_._3_._peg_._1492, 883094_._3_._peg_._948, 883094_._3_._peg_._429

Subsystem: Glycerophospholipid metabolism